Channel-type facilitator in an organism or community that the file does not name
Subsystem of SRR9205536.asm1 (Gibbons-Lab/2021_microbiome_course_data), a genome-scale metabolic model of an organism or community that the file does not name. It holds 3 reactions and 6 genes.
The model file names no subsystems; reactions are grouped by the subsystem or pathway that their identifiers have in BiGG, VMH, KEGG or MetaCyc, so a group may be only a fragment of its pathway.

1. Potassium transport out via proton antiport (Kt3r)
   H+ [extracellular space] + Potassium [cytosol] -> H+ [cytosol] + Potassium [extracellular space]
   Genes: k141_68_464

2. Nitrite transport, extracellular (NARK)
   Nitrite [cytosol] <-> Nitrite [extracellular space]
   Genes: k141_13_132

3. Cation Diffusion Facilitator (Cdf) Tcdb:2.A.4.2.3 (r2465_1)
   Zinc [extracellular space] -> Zinc [cytosol]
   Genes: k141_19_206 or k141_30_86 or k141_37_46 or k141_5_57